One subsystem of SRR9221909.asm1 (Gibbons-Lab/2021_microbiome_course_data), a genome-scale metabolic model of an organism or community that the file does not name: 102 reactions and 89 genes.
The model file names no subsystems; reactions are grouped by the subsystem or pathway that their identifiers have in BiGG, VMH, KEGG or MetaCyc, so a group may be only a fragment of its pathway.

1. P-aminobenzoyl-glutamate hydrolase
   4-aminobenzoyl-glutamate + H2O <=> 4-Aminobenzoate + L-Glutamate  (cytosol)
   Genes: k79_107_19 and k79_122_207

2. Dihydropteroate synthase, EC 2.5.1.15
   4-Aminobenzoate + 6-hydroxymethyl-dihydropterin pyrophosphate => Dihydropteroate + Diphosphate  (cytosol)
   Genes: k79_63_26

3. Dihydrofolate synthase, EC 6.3.2.12, 6.3.2.17
   ATP + Dihydropteroate + L-Glutamate => ADP + 7,8-Dihydrofolate + H+ + Phosphate  (cytosol)
   Genes: k79_114_42

4. Dihydrofolate reductase, EC 1.5.1.3
   7,8-Dihydrofolate + H+ + Nicotinamide adenine dinucleotide phosphate - reduced <=> Nicotinamide adenine dinucleotide phosphate + 5,6,7,8-Tetrahydrofolate  (cytosol)
   Genes: k79_106_53 or k79_106_54 or k79_122_226 or k79_63_26 or k79_63_69

5. Glutamyl-tRNA synthetase, EC 6.1.1.17, 6.1.1.24
   ATP + L-Glutamate + TRNA (Glu) => AMP + L-Glutamyl-tRNA(Glu) + Diphosphate  (cytosol)
   Genes: k79_122_10 or k79_97_9

6. Glutamyl-tRNA reductase, EC 1.2.1.70
   L-Glutamyl-tRNA(Glu) + H+ + Nicotinamide adenine dinucleotide phosphate - reduced => L-Glutamate 1-semialdehyde + Nicotinamide adenine dinucleotide phosphate + TRNA (Glu)  (cytosol)
   Genes: k79_62_1

7. Glutamate-1-semialdehyde aminotransferase, EC 5.4.3.8
   L-Glutamate 1-semialdehyde <=> 5-Amino-4-oxopentanoate  (cytosol)
   Genes: k79_62_2

8. Porphobilinogen synthase, EC 4.2.1.24
   2 5-Amino-4-oxopentanoate => 2 H2O + H+ + Porphobilinogen  (cytosol)
   Genes: k79_62_6

9. Hydroxymethylbilane synthase, EC 2.5.1.61, 4.3.1.8
   H2O + 4 Porphobilinogen => Hydroxymethylbilane + 4 Ammonium  (cytosol)
   Genes: k79_62_4

10. Uroporphyrinogen-III synthase, EC 4.2.1.75
   Hydroxymethylbilane => H2O + Uroporphyrinogen III  (cytosol)
   Genes: k79_62_5

11. Uroporphyrinogen methyltransferase, EC 2.1.1.107
   2 S-Adenosyl-L-methionine + Uroporphyrinogen III => 2 S-Adenosyl-L-homocysteine + Dihydrosirohydrochlorin + H+  (cytosol)
   Genes: k79_62_5 or (k79_62_5 and k79_62_7)

12. Sirohydrochlorin dehydrogenase (NAD), EC 1.3.1.76
   Dihydrosirohydrochlorin + Nicotinamide adenine dinucleotide => H+ + Nicotinamide adenine dinucleotide - reduced + Sirohydrochlorin  (cytosol)
   Genes: k79_62_5 or k79_62_7 or (k79_62_5 and k79_62_7)

13. Sirohydrochlorin ferrochelatase, EC 4.99.1.4
   Fe2+ + Sirohydrochlorin => 3 H+ + Siroheme  (cytosol)
   Genes: k79_62_5 or k79_62_7 or (k79_62_5 and k79_62_7)

14. Uroporphyrinogen decarboxylase (uroporphyrinogen III), EC 4.1.1.37
   4 H+ + Uroporphyrinogen III => 4 CO2 + Coproporphyrinogen III  (cytosol)

15. Coproporphyrinogen oxidase (O2 required), EC 1.3.3.3
   Coproporphyrinogen III + 2 H+ + O2 => 2 CO2 + 2 H2O + Protoporphyrinogen IX  (cytosol)
   Genes: k79_54_25 or k79_84_7

16. Oxygen Independent coproporphyrinogen-III oxidase, EC 1.3.98.3, 1.3.99.22
   2 S-Adenosyl-L-methionine + Coproporphyrinogen III => 2 CO2 + 2 5'-Deoxyadenosine + 2 L-Methionine + Protoporphyrinogen IX  (cytosol)
   Genes: k79_54_25 or k79_84_7

17. 5'-deoxyadenosine nuclosidase
   5'-Deoxyadenosine + H2O => 5'-deoxyribose + Adenine  (cytosol)
   Genes: k79_54_57

18. Pyridoxal 5-phosphate synthase, EC 4.3.3.6
   Glyceraldehyde 3-phosphate + L-Glutamine + D-Ribulose 5-phosphate <=> L-Glutamate + 3 H2O + H+ + Phosphate + Pyridoxal 5'-phosphate  (cytosol)
   Genes: k79_97_52 or (k79_97_52 and k79_97_53)

19. D-alanine transaminase
   D-Alanine + Pyridoxal 5'-phosphate => Pyridoxamine 5'-phosphate + Pyruvate  (cytosol)
   Genes: k79_15_13

20. Hypothetical enyme, EC 3.1.3.74
   H2O + Pyridoxamine 5'-phosphate => Phosphate + Pyridoxamine  (cytosol)

21. 1-deoxy-D-xylulose 5-phosphate synthase, EC 2.2.1.7
   Glyceraldehyde 3-phosphate + H+ + Pyruvate => CO2 + 1-deoxy-D-xylulose 5-phosphate  (cytosol)
   Genes: k79_12_34 or k79_63_42

22. 1-deoxy-D-xylulose reductoisomerase, EC 1.1.1.267
   1-deoxy-D-xylulose 5-phosphate + H+ + Nicotinamide adenine dinucleotide phosphate - reduced => 2-C-methyl-D-erythritol 4-phosphate + Nicotinamide adenine dinucleotide phosphate  (cytosol)
   Genes: k79_119_21

23. 2-C-methyl-D-erythritol 4-phosphate cytidylyltransferase, EC 2.7.7.60
   2-C-methyl-D-erythritol 4-phosphate + CTP + H+ => 4-(cytidine 5'-diphospho)-2-C-methyl-D-erythritol + Diphosphate  (cytosol)
   Genes: k79_122_3 or k79_122_8

24. 4-(cytidine 5'-diphospho)-2-C-methyl-D-erythritol kinase, EC 2.7.1.148
   4-(cytidine 5'-diphospho)-2-C-methyl-D-erythritol + ATP => 2-phospho-4-(cytidine 5'-diphospho)-2-C-methyl-D-erythritol + ADP + H+  (cytosol)
   Genes: k79_101_20

25. 2-C-methyl-D-erythritol 2,4-cyclodiphosphate synthase, EC 4.6.1.12
   2-phospho-4-(cytidine 5'-diphospho)-2-C-methyl-D-erythritol => 2-C-methyl-D-erythritol 2,4-cyclodiphosphate + CMP  (cytosol)
   Genes: k79_122_8

26. 2C-methyl-D-erythritol 2,4 cyclodiphosphate dehydratase
   2-C-methyl-D-erythritol 2,4-cyclodiphosphate + Nicotinamide adenine dinucleotide - reduced => 1-hydroxy-2-methyl-2-(E)-butenyl 4-diphosphate + H2O + Nicotinamide adenine dinucleotide  (cytosol)
   Genes: k79_31_43

27. 1-hydroxy-2-methyl-2-(E)-butenyl 4-diphosphate reductase (dmpp), EC 1.17.1.2
   1-hydroxy-2-methyl-2-(E)-butenyl 4-diphosphate + H+ + Nicotinamide adenine dinucleotide - reduced => Dimethylallyl diphosphate + H2O + Nicotinamide adenine dinucleotide  (cytosol)
   Genes: k79_106_29 or k79_31_49

28. Dimethylallyltranstransferase, EC 2.5.1.1
   Dimethylallyl diphosphate + Isopentenyl diphosphate => Geranyl diphosphate + Diphosphate  (cytosol)
   Genes: k79_114_77 or k79_12_33

29. Geranyltranstransferase, EC 2.5.1.10
   Geranyl diphosphate + Isopentenyl diphosphate => Farnesyl diphosphate + Diphosphate  (cytosol)
   Genes: k79_114_77 or k79_119_19 or k79_12_33

30. Octaprenyl pyrophosphate synthase, EC 2.5.1.90
   Farnesyl diphosphate + 5 Isopentenyl diphosphate => All-trans-Octaprenyl diphosphate + 5 Diphosphate  (cytosol)
   Genes: k79_114_77

31. 1,4-dihydroxy-2-naphthoate octaprenyltransferase, EC 2.5.1.74
   1,4-Dihydroxy-2-naphthoate + H+ + All-trans-Octaprenyl diphosphate => 2-Demethylmenaquinol 8 + CO2 + Diphosphate  (cytosol)
   Genes: k79_63_86 and k79_63_87

32. S-adenosylmethione:2-demthylmenaquinole methyltransferase (menaquinone 8), EC 2.1.1.163
   2-Demethylmenaquinol 8 + S-Adenosyl-L-methionine => S-Adenosyl-L-homocysteine + H+ + Menaquinol 8  (cytosol)

33. Hydroxybenzoate octaprenyltransferase, EC 2.5.1.39
   4-Hydroxybenzoate + All-trans-Octaprenyl diphosphate => 3-Octaprenyl-4-hydroxybenzoate + Diphosphate  (cytosol)

34. Octaprenyl-hydroxybenzoate decarboxylase, EC 4.1.1.98
   3-Octaprenyl-4-hydroxybenzoate + H+ => 2-Octaprenylphenol + CO2  (cytosol)
   Genes: k79_63_85 or k79_63_87 or (k79_63_85 and k79_63_87)

35. 2-Octaprenylphenol hydroxylase
   2-Octaprenylphenol + 0.5 O2 => 2-Octaprenyl-6-hydroxyphenol  (cytosol)

36. Undecaprenyl diphosphate synthase, EC 2.5.1.31
   Farnesyl diphosphate + 8 Isopentenyl diphosphate + H+ => 8 Diphosphate + Undecaprenyl diphosphate  (cytosol)
   Genes: k79_119_19 or (k79_114_77 and k79_119_19)

37. 1-hydroxy-2-methyl-2-(E)-butenyl 4-diphosphate reductase (ipdp), EC 1.17.1.2
   1-hydroxy-2-methyl-2-(E)-butenyl 4-diphosphate + H+ + Nicotinamide adenine dinucleotide - reduced => H2O + Isopentenyl diphosphate + Nicotinamide adenine dinucleotide  (cytosol)
   Genes: k79_106_29 or k79_31_49

38. Thiazole phosphate synthesis
   ATP + L-Cysteine + 1-deoxy-D-xylulose 5-phosphate + L-Tyrosine => 4-Hydroxy-benzyl alcohol + 4-Methyl-5-(2-phosphoethyl)-thiazole + L-Alanine + AMP + CO2 + H2O + H+ + Diphosphate  (cytosol)
   Genes: k79_64_30 or k79_84_90 or k79_84_91

39. Thiamine-phosphate diphosphorylase, EC 2.5.1.3
   2-Methyl-4-amino-5-hydroxymethylpyrimidine diphosphate + 4-Methyl-5-(2-phosphoethyl)-thiazole + H+ => Diphosphate + Thiamin monophosphate  (cytosol)
   Genes: k79_37_23 or k79_37_24

40. Thiamine-phosphate kinase, EC 2.7.4.16
   ATP + Thiamin monophosphate => ADP + Thiamine diphosphate  (cytosol)

41. Thiamin pyrophosphatase, EC 3.6.1.-, 3.6.1.15
   H2O + Thiamine diphosphate => H+ + Phosphate + Thiamin monophosphate  (cytosol)
   Genes: k79_84_112

42. Alanine transaminase
   L-Alanine + Pyridoxal 5'-phosphate => Pyridoxamine 5'-phosphate + Pyruvate  (cytosol)
   Genes: k79_15_13

43. Pyridoxal 5-phosphate phosphatase, EC 3.1.3.74
   H2O + Pyridoxal 5'-phosphate => Phosphate + Pyridoxal  (cytosol)
   Genes: k79_101_37 or k79_37_78

44. 4-aminobenzoate synthase, EC 4.1.3.38
   4-amino-4-deoxychorismate => 4-Aminobenzoate + H+ + Pyruvate  (cytosol)
   Genes: k79_54_51

45. Adenosyl cobinamide kinase, EC 2.7.1.156
   Adenosyl cobinamide + ATP => Adenosyl cobinamide phosphate + ADP + H+  (cytosol)
   Genes: k79_45_55

46. 5-amino-6-(5-phosphoribosylamino)uracil reductase, EC 1.1.1.193
   5-Amino-6-(5'-phosphoribosylamino)uracil + H+ + Nicotinamide adenine dinucleotide phosphate - reduced => 5-Amino-6-(5'-phosphoribitylamino)uracil + Nicotinamide adenine dinucleotide phosphate  (cytosol)
   Genes: k79_16_8

47. Pyrimidine phosphatase, EC 3.1.3.-, 3.1.3.104
   5-Amino-6-(5'-phosphoribitylamino)uracil + H2O => 4-(1-D-Ribitylamino)-5-aminouracil + Phosphate  (cytosol)
   Genes: k79_121_20

48. 3,4-Dihydroxy-2-butanone-4-phosphate synthase, EC 4.1.99.12
   D-Ribulose 5-phosphate => 3,4-dihydroxy-2-butanone 4-phosphate + Formate  (cytosol)

49. Dihydromonapterin reductase
   Dihydromonapterin + H+ + Nicotinamide adenine dinucleotide phosphate - reduced => Nicotinamide adenine dinucleotide phosphate + Tetrahydromonapterin  (cytosol)
   Genes: k79_63_69

50. Erythrose 4-phosphate dehydrogenase, EC 1.2.1.72
   D-Erythrose 4-phosphate + H2O + Nicotinamide adenine dinucleotide <=> 4-Phospho-D-erythronate + 2 H+ + Nicotinamide adenine dinucleotide - reduced  (cytosol)
   Genes: k79_122_85

51. Erythronate 4-phosphate (4per) dehydrogenase, EC 1.1.1.290
   4-Phospho-D-erythronate + Nicotinamide adenine dinucleotide <=> H+ + Nicotinamide adenine dinucleotide - reduced + 2-Oxo-3-hydroxy-4-phosphobutanoate  (cytosol)
   Genes: k79_29_20

52. Ferrochelatase, EC 4.99.1.1
   Fe2+ + Protoporphyrin => 2 H+ + Protoheme  (cytosol)

53. GDP diphosphokinase, EC 2.7.6.5
   ATP + GDP => AMP + H+ + Guanosine 3',5'-bis(diphosphate)  (cytosol)
   Genes: k79_106_91 or k79_121_5

54. Guanosine-3',5'-bis(diphosphate) 3'-diphosphatase, EC 3.1.7.2
   H2O + Guanosine 3',5'-bis(diphosphate) => GDP + Diphosphate  (cytosol)
   Genes: k79_106_91 or k79_121_5

55. Glutathione oxidoreductase, EC 1.8.1.7
   Oxidized glutathione + H+ + Nicotinamide adenine dinucleotide phosphate - reduced <=> 2 Reduced glutathione + Nicotinamide adenine dinucleotide phosphate  (cytosol)
   Genes: k79_116_1 or k79_122_173

56. Glutathione hydralase (periplasmic), EC 3.4.19.13
   Reduced glutathione + H2O => Cys Gly + L-Glutamate  (periplasm)

57. GTP cyclohydrolase I, EC 3.5.4.16
   GTP + H2O => 2-Amino-4-hydroxy-6-(erythro-1,2,3-trihydroxypropyl)dihydropteridine triphosphate + Formate + H+  (cytosol)
   Genes: k79_12_3 or k79_84_27

58. Dihydroneopterin triphosphate pyrophosphatase, EC 3.6.1.67
   2-Amino-4-hydroxy-6-(erythro-1,2,3-trihydroxypropyl)dihydropteridine triphosphate + H2O => Dihydroneopterin monophosphate + H+ + Diphosphate  (cytosol)
   Genes: k79_131_8 or k79_37_9 or k79_45_75 or k79_75_3

59. Dihydroneopterin monophosphate dephosphorylase, EC 3.6.1.-
   Dihydroneopterin monophosphate + H2O => Dihydroneopterin + Phosphate  (cytosol)
   Genes: k79_131_8 or k79_37_9 or k79_69_65 or k79_75_3

60. Dihydroneopterin aldolase reversible, EC 4.1.2.25
   Dihydroneopterin <=> 6-hydroxymethyl dihydropterin + Glycolaldehyde  (cytosol)

61. 6-hydroxymethyl-dihydropterin pyrophosphokinase, EC 2.7.6.3
   6-hydroxymethyl dihydropterin + ATP => 6-hydroxymethyl-dihydropterin pyrophosphate + AMP + H+  (cytosol)
   Genes: k79_63_26 or k79_63_28

62. GTP diphosphokinase, EC 2.7.6.5
   ATP + GTP => AMP + Guanosine 3'-diphosphate 5'-triphosphate + H+  (cytosol)
   Genes: k79_106_91 or k79_121_5

63. Guanosine 3'-diphosphate 5'-triphosphate 3'-diphosphatase, EC 3.1.7.2
   Guanosine 3'-diphosphate 5'-triphosphate + H2O => GTP + Diphosphate  (cytosol)
   Genes: k79_106_91

64. Guanosine-5'-triphosphate,3'-diphosphate diphosphatase, EC 3.6.1.11, 3.6.1.40
   Guanosine 3'-diphosphate 5'-triphosphate + H2O => H+ + Phosphate + Guanosine 3',5'-bis(diphosphate)  (cytosol)
   Genes: k79_37_89

65. Hydroxyethylthiazole kinase, EC 2.7.1.50
   4-Methyl-5-(2-hydroxyethyl)-thiazole + ATP => 4-Methyl-5-(2-phosphoethyl)-thiazole + ADP + H+  (cytosol)
   Genes: k79_37_24 or k79_37_25

66. Hydroxymethylpyrimidine kinase (ATP), EC 2.7.1.49
   4-Amino-5-hydroxymethyl-2-methylpyrimidine + ATP => 4-Amino-2-methyl-5-phosphomethylpyrimidine + ADP + H+  (cytosol)
   Genes: k79_37_23

67. Phosphomethylpyrimidine kinase, EC 2.7.4.7
   4-Amino-2-methyl-5-phosphomethylpyrimidine + ATP => 2-Methyl-4-amino-5-hydroxymethylpyrimidine diphosphate + ADP  (cytosol)
   Genes: k79_37_23 or k79_64_13

68. 2-Methyl-4-amino-5-hydroxymethylpyrimidine diphosphatase
   2-Methyl-4-amino-5-hydroxymethylpyrimidine diphosphate + H2O => 4-Amino-2-methyl-5-phosphomethylpyrimidine + H+ + Phosphate  (cytosol)
   Genes: k79_37_78

69. Isochorismate synthase, EC 5.4.4.2
   Chorismate <=> Isochorismate  (cytosol)

70. Isochorismatase, EC 3.3.2.1
   H2O + Isochorismate => 2,3-Dihydro-2,3-dihydroxybenzoate + Pyruvate  (cytosol)
   Genes: k79_54_16

71. 2,3-dihydro-2,3-dihydroxybenzoate dehydrogenase, EC 1.3.1.28
   2,3-Dihydro-2,3-dihydroxybenzoate + Nicotinamide adenine dinucleotide <=> 2,3-Dihydroxybenzoate + H+ + Nicotinamide adenine dinucleotide - reduced  (cytosol)
   Genes: k79_122_226 or k79_134_55

72. L threonine kinase, EC 2.7.1.177
   ATP + L-Threonine => ADP + H+ + L-Threonine O-3-phosphate  (cytosol)
   Genes: k79_110_4 or k79_45_51

73. L threonine phosphate decarboxylase, EC 4.1.1.81
   H+ + L-Threonine O-3-phosphate => D-1-Aminopropan-2-ol O-phosphate + CO2  (cytosol)
   Genes: k79_45_60

74. NAD diphosphatase, EC 3.6.1.22, 3.6.1.9
   H2O + Nicotinamide adenine dinucleotide => AMP + 2 H+ + NMN  (cytosol)
   Genes: k79_114_82 or k79_63_7 or k79_97_11

75. Nicotinamide-nucleotide adenylyltransferase, EC 2.7.7.1, 2.7.7.18
   ATP + H+ + NMN => Nicotinamide adenine dinucleotide + Diphosphate  (cytosol)
   Genes: k79_54_58

76. Nicotinamide-nucleotide amidase, EC 3.5.1.42
   H2O + NMN => Ammonium + Nicotinate D-ribonucleotide  (cytosol)
   Genes: k79_122_86

77. NAD kinase, EC 2.7.1.23
   ATP + Nicotinamide adenine dinucleotide => ADP + H+ + Nicotinamide adenine dinucleotide phosphate  (cytosol)
   Genes: k79_121_4

78. NAD nucleosidase, EC 3.2.2.5, 3.2.2.6, 3.5.1.-
   H2O + Nicotinamide adenine dinucleotide => ADPribose + H+ + Nicotinamide  (cytosol)

79. Nicotinamidase, EC 3.5.1.19
   H2O + Nicotinamide => Nicotinate + Ammonium  (cytosol)

80. Nicotinic acid mononucleotide pyrophosphorylase, EC 6.3.4.21
   ATP + H2O + Nicotinate + 5-Phospho-alpha-D-ribose 1-diphosphate => ADP + Nicotinate D-ribonucleotide + Phosphate + Diphosphate  (cytosol)
   Genes: k79_54_15

81. NAD synthase (nh3), EC 6.3.1.5, 6.3.5.1
   ATP + Deamino-NAD+ + Ammonium => AMP + H+ + Nicotinamide adenine dinucleotide + Diphosphate  (cytosol)
   Genes: k79_54_59

82. Naphthoate synthase, EC 4.1.3.36
   O-Succinylbenzoyl-CoA => Coenzyme A + 1,4-Dihydroxy-2-naphthoate  (cytosol)

83. PDBL_3
   Dihydroxyacetone phosphate + L-Glutamine + D-Ribulose 5-phosphate => L-Glutamate + 3 H2O + H+ + Phosphate + Pyridoxal 5'-phosphate  (cytosol)
   Genes: k79_97_52 and k79_97_53

84. PDBL_4
   Dihydroxyacetone phosphate + L-Glutamine + Alpha-D-Ribose 5-phosphate => L-Glutamate + 3 H2O + H+ + Phosphate + Pyridoxal 5'-phosphate  (cytosol)
   Genes: k79_97_52 and k79_97_53

85. Riboflavin synthase, EC 2.5.1.9
   2 6,7-Dimethyl-8-(1-D-ribityl)lumazine => 4-(1-D-Ribitylamino)-5-aminouracil + Riboflavin C17H20N4O6  (cytosol)

86. Flavin reductase, EC 1.5.1.30, 1.5.1.41
   H+ + Nicotinamide adenine dinucleotide phosphate - reduced + Riboflavin C17H20N4O6 => Nicotinamide adenine dinucleotide phosphate + Reduced riboflavin  (cytosol)
   Genes: k79_122_132

87. Riboflavin kinase, EC 2.7.1.26
   ATP + Riboflavin C17H20N4O6 => ADP + FMN C17H19N4O9P + H+  (cytosol)
   Genes: k79_54_27

88. FMN adenylyltransferase, EC 2.7.7.2
   ATP + FMN C17H19N4O9P + H+ => Flavin adenine dinucleotide oxidized + Diphosphate  (cytosol)
   Genes: k79_54_27

89. FMN reductase, EC 1.5.1.-, 1.5.1.36, 1.5.1.39, 1.5.1.41, 1.5.1.42
   FMN C17H19N4O9P + H+ + Nicotinamide adenine dinucleotide - reduced => Reduced FMN + Nicotinamide adenine dinucleotide  (cytosol)
   Genes: k79_107_30

90. FMN reductase, EC 1.5.1.-, 1.5.1.38, 1.5.1.39
   FMN C17H19N4O9P + H+ + Nicotinamide adenine dinucleotide phosphate - reduced => Reduced FMN + Nicotinamide adenine dinucleotide phosphate  (cytosol)
   Genes: k79_107_30 or k79_122_132 or k79_16_17

91. 3-methyl-2-oxobutanoate hydroxymethyltransferase, EC 2.1.2.11
   3-Methyl-2-oxobutanoate + H2O + 5,10-Methylenetetrahydrofolate => 2-Dehydropantoate + 5,6,7,8-Tetrahydrofolate  (cytosol)

92. 2-dehydropantoate 2-reductase, EC 1.1.1.169
   2-Dehydropantoate + H+ + Nicotinamide adenine dinucleotide phosphate - reduced => Nicotinamide adenine dinucleotide phosphate + (R)-Pantoate  (cytosol)

93. Pantothenate synthase, EC 6.3.2.1
   Beta-Alanine + ATP + (R)-Pantoate => AMP + H+ + (R)-Pantothenate + Diphosphate  (cytosol)
   Genes: k79_106_30

94. Pantothenate kinase, EC 2.7.1.33
   ATP + (R)-Pantothenate => D-4'-Phosphopantothenate + ADP + H+  (cytosol)
   Genes: k79_54_55 or k79_86_11

95. Phosphopantothenate-cysteine ligase, EC 6.3.2.5
   D-4'-Phosphopantothenate + CTP + L-Cysteine => N-((R)-4-Phosphopantothenoyl)-L-cysteine + CMP + H+ + Diphosphate  (cytosol)
   Genes: k79_86_10

96. Phosphopantothenoylcysteine decarboxylase, EC 4.1.1.36
   N-((R)-4-Phosphopantothenoyl)-L-cysteine + H+ => CO2 + Pantetheine 4'-phosphate  (cytosol)
   Genes: k79_86_10

97. Pantetheine-phosphate adenylyltransferase, EC 2.7.7.3
   ATP + H+ + Pantetheine 4'-phosphate => Dephospho-CoA + Diphosphate  (cytosol)
   Genes: k79_69_70

98. Dephospho-CoA kinase, EC 2.7.1.24
   ATP + Dephospho-CoA => ADP + Coenzyme A + H+  (cytosol)
   Genes: k79_114_57

99. Quinolinate synthase, EC 2.5.1.72
   Dihydroxyacetone phosphate + Iminoaspartate => 2 H2O + Phosphate + Quinolinate  (cytosol)

100. Nicotinate-nucleotide diphosphorylase (carboxylating), EC 2.4.2.19
   2 H+ + 5-Phospho-alpha-D-ribose 1-diphosphate + Quinolinate => CO2 + Nicotinate D-ribonucleotide + Diphosphate  (cytosol)

101. Pyridoxine 5-phosphate phosphatase, EC 3.1.3.74
   H2O + Pyridoxine 5'-phosphate => Phosphate + Pyridoxine  (cytosol)
   Genes: k79_101_37

102. Pyridoxine kinase, EC 2.7.1.35
   ATP + Pyridoxine => ADP + H+ + Pyridoxine 5'-phosphate  (cytosol)

Genes: k79_37_78, k79_107_19, k79_122_207, k79_54_57, k79_54_51, k79_45_55, k79_15_13, k79_16_8, k79_101_20, k79_54_25, k79_84_7, k79_122_226, k79_134_55, k79_106_53, k79_106_54, k79_63_26, k79_63_69, k79_114_42, k79_63_86, k79_63_87, k79_114_77, k79_12_33, k79_106_29, k79_31_49, k79_131_8, k79_37_9, k79_69_65, k79_75_3, k79_45_75, k79_114_57, k79_119_21, k79_12_34, k79_63_42, k79_122_85, k79_122_132, k79_54_27, k79_107_30, k79_16_17, k79_62_2, k79_106_91, k79_121_5, k79_62_1, k79_122_10, k79_97_9, k79_119_19, k79_116_1, k79_122_173, k79_12_3, k79_84_27, k79_37_89, k79_37_24, k79_37_25, k79_62_4, k79_37_23, k79_63_28, k79_54_16, k79_110_4, k79_45_51, k79_31_43, k79_122_8, k79_122_3, k79_114_82, k79_63_7, k79_97_11, k79_121_4, k79_54_59, k79_54_15, k79_54_58, k79_122_86, k79_63_85, k79_106_30, k79_97_52, k79_97_53, k79_101_37, k79_29_20, k79_121_20, k79_64_13, k79_54_55, k79_86_11, k79_62_6, k79_86_10, k79_69_70, k79_62_5, k79_62_7, k79_84_112, k79_45_60, k79_64_30, k79_84_90, k79_84_91

Subsystem: Cofactor and Prosthetic Group Biosynthesis